Glyoxylate and dicarboxylate metabolism in Borrelia burgdorferi (strain N40)
Subsystem of Path2Models BMID000000142392, a genome-scale metabolic model of Borrelia burgdorferi (strain N40). It holds 4 reactions and 3 genes.
The model assigns no subsystems; reactions are grouped by the KEGG pathway of their KEGG reaction, so a group may be only a fragment of its pathway. Arrows are two-way because the pipeline did not curate directions.

1. Acetyl-CoA:acetyl-CoA C-acetyltransferase, EC 2.3.1.16, 2.3.1.9
   CoA + acetoacetyl-CoA(4-) <-> 2 acetyl-CoA(4-)  (intracellular)
   Genes: BbuN40_0109
   KEGG R00238

2. 2-Phosphoglycolate phosphohydrolase, EC 3.1.3.18
   H2O + 2-phosphonatoglycolate(3-) <-> glycolate + phosphate  (intracellular)
   Genes: BbuN40_0676
   KEGG R01334

3. 5,10-Methylenetetrahydrofolate:glycine hydroxymethyltransferase, EC 2.1.2.1
   (6R)-5,10-methylenetetrahydrofolate + H2O + glycine <-> L-serine + (6S)-5,6,7,8-tetrahydrofolate  (intracellular)
   Genes: BbuN40_0601
   KEGG R00945

4. L-Serine:glyoxylate aminotransferase, EC 2.6.1.45
   L-serine + glyoxylate <-> glycine + 3-hydroxypyruvate  (intracellular)
   Genes: BbuN40_0601
   KEGG R00588

Genes: BbuN40_0109, BbuN40_0601, BbuN40_0676